A KEGG organism pathway
Organism: Enterobacter hormaechei subsp. steigerwaltii (Prokaryotes > Bacteria > Enterobacteria > Enterobacter)
Genes are placed on KEGG's reference pathway by orthology. The organism may not use every step.

## Genes
LI62_00875: arsenic ABC transporter ATPase [K01551; EC 7.3.2.7, 7.3.-.-]
LI62_00895: arsenic ABC transporter ATPase [K01551; EC 7.3.2.7, 7.3.-.-]
secA (LI62_04215): preprotein translocase subunit SecA [K03070; EC 7.4.2.8]
LI62_01195: preprotein translocase subunit SecB [K03071]
secD (LI62_05220): preprotein translocase subunit SecD [K03072]
secE (LI62_01650): preprotein translocase subunit SecE [K03073]
LI62_05225: preprotein translocase subunit SecF [K03074]
secG (LI62_21910): preprotein translocase subunit SecG [K03075]
secY (LI62_22540): preprotein translocase subunit SecY [K03076]
LI62_18205: signal peptidase I [K03100; EC 3.4.21.89]
lspA (LI62_03885): lipoprotein signal peptidase [K03101; EC 3.4.23.36]
LI62_18415: signal recognition particle [K03106; EC 3.6.5.4]
LI62_23240: cell division protein FtsY [K03110]
LI62_01465: preprotein translocase subunit TatA [K03116]
LI62_01470: preprotein translocase [K03117]
LI62_01475: twin-arginine protein translocation system subunit TatC [K03118]
yajC (LI62_05215): preprotein translocase subunit YajC [K03210]
LI62_24940: membrane protein insertase [K03217]
tatE (LI62_06810): preprotein translocase subunit SecE [K03425]
LI62_04210: SecA regulator SecM [K13301]

The pathway described above: Protein export - Enterobacter hormaechei subsp. steigerwaltii
KEGG pathway ecly03060
Class: Genetic Information Processing > Folding, sorting and degradation
